Lactobacillus taiwanensis strain 601b (Tjmoutinho/Lactobacillus): Ubiquinone and other terpenoid-quinone biosynthesis
Organism: Lactobacillus taiwanensis
7 reactions and 1 gene.
The model file names no subsystems; reactions are grouped by the subsystem or pathway that their identifiers have in BiGG, VMH, KEGG or MetaCyc, so a group may be only a fragment of its pathway.

reaction | equation | compartment | EC | gene rule | PMID
L-Tyrosine:2-oxoglutarate aminotransferase | 2-Oxoglutarate + L-Tyrosine ⇌ L-Glutamate + p-hydroxyphenylpyruvate | cytosol | 2.6.1.1, 2.6.1.5, 2.6.1.57 | 508451_._9_._peg_._1220 | -
S-adenosyl-L-methionine:3-(all-trans-octaprenyl)benzene-1,2-diol 2-O-methyltransferase | S-Adenosyl-L-methionine + 2-Octaprenyl-6-hydroxyphenol → S-Adenosyl-homocysteine + H+ + 2-Octaprenyl-6-methoxyphenol | cytosol | 2.1.1.222 | - | -
rxn03397_c | S-Adenosyl-L-methionine + 2-Octaprenyl-6-methoxy-1,4-benzoquinone → S-Adenosyl-homocysteine + H+ + 2-Octaprenyl-3-methyl-6-methoxy-1,4-benzoquinone | cytosol | 2.1.1.201 | - | -
2-Octaprenyl-3-methyl-6-methoxy-1,4-benzoquinone ,NADPH2:oxygen oxidoreductase | NADPH + O2 + H+ + 2-Octaprenyl-3-methyl-6-methoxy-1,4-benzoquinone → H2O + NADP + 2-Octaprenyl-3-methyl-5-hydroxy-6-methoxy-1,4-benzoquinone | cytosol | 1.14.13.- | - | -
3-demethylubiquinone-9 3-o-methyltransferase | S-Adenosyl-L-methionine + 2-Octaprenyl-3-methyl-5-hydroxy-6-methoxy-1,4-benzoquinone → S-Adenosyl-homocysteine + H+ + Ubiquinone-8 | cytosol | 2.1.1.64 | - | -
all-trans-octaprenyl-diphosphate:4-hydroxybenzoate 3-octaprenyltransferase | 4-Hydroxybenzoate + Farnesylfarnesylgeraniol → PPi + H+ + 3-Octaprenyl-4-hydroxybenzoate | cytosol | 2.5.1.-, 2.5.1.39 | - | -
3-octaprenyl-4-hydroxybenzoate carboxy-lyase | H+ + 3-Octaprenyl-4-hydroxybenzoate → CO2 + 2-Octaprenylphenol | cytosol | 4.1.1.- | - | -